Pathway: Biosynthesis of nucleotide sugars - Amycolatopsis nalaikhensis
KEGG pathway anw01250
Organism: Amycolatopsis nalaikhensis (Prokaryotes > Bacteria > Actinomycetota > Amycolatopsis)
Projected from a reference pathway through KEGG orthologs, so not all of it need apply to this organism.
Only part of this genome's gene assignments is listed here.
Class: Pathway map

UDP-MurNAc biosynthesis, Fru-6P => UDP-MurNAc (module M00995, complete in this genome):
(1) D-Fructose 6-phosphate => D-Glucosamine 6-phosphate. Reaction R00768.
(2) D-Glucosamine 6-phosphate => alpha-D-Glucosamine 1-phosphate. alpha-D-Glucosamine 1-phosphate <=> D-Glucosamine 6-phosphate (R02060, EC 5.4.2.10). Catalysed by phosphoglucosamine mutase: glmM (QP939_08955).
(3) alpha-D-Glucosamine 1-phosphate => N-Acetyl-alpha-D-glucosamine 1-phosphate. Acetyl-CoA + alpha-D-Glucosamine 1-phosphate <=> CoA + N-Acetyl-alpha-D-glucosamine 1-phosphate (R05332, EC 2.3.1.157). Catalysed by bifunctional UDP-N-acetylglucosamine pyrophosphorylase / glucosamine-1-phosphate N-acetyltransferase: glmU (QP939_21405).
(4) N-Acetyl-alpha-D-glucosamine 1-phosphate => UDP-N-acetyl-alpha-D-glucosamine. UTP + N-Acetyl-alpha-D-glucosamine 1-phosphate <=> Diphosphate + UDP-N-acetyl-alpha-D-glucosamine (R00416, EC 2.7.7.23). Catalysed by bifunctional UDP-N-acetylglucosamine pyrophosphorylase / glucosamine-1-phosphate N-acetyltransferase: glmU.
(5) UDP-N-acetyl-alpha-D-glucosamine => UDP-N-acetyl-3-(1-carboxyvinyl)-D-glucosamine. Phosphoenolpyruvate + UDP-N-acetyl-alpha-D-glucosamine <=> UDP-N-acetyl-3-(1-carboxyvinyl)-D-glucosamine + Orthophosphate (R00660, EC 2.5.1.7). Catalysed by UDP-N-acetylglucosamine 1-carboxyvinyltransferase: murA (QP939_23775).
(6) UDP-N-acetyl-3-(1-carboxyvinyl)-D-glucosamine => UDP-N-acetylmuramate. Reaction R03191 or R03192.

dTDP-L-Rha biosynthesis, Glc-1P => dTDP-L-Rha (module M00793, complete in this genome):
(1) D-Glucose 1-phosphate => dTDP-glucose. dTTP + D-Glucose 1-phosphate <=> Diphosphate + dTDP-glucose (R02328, EC 2.7.7.24). Catalysed by glucose-1-phosphate thymidylyltransferase: rfbA (QP939_09505).
(2) dTDP-glucose => dTDP-4-oxo-6-deoxy-D-glucose. dTDP-glucose <=> dTDP-4-oxo-6-deoxy-D-glucose + H2O (R06513, EC 4.2.1.46). Catalysed by dTDP-glucose 4,6-dehydratase: rfbB (QP939_07515).
(3) dTDP-4-oxo-6-deoxy-D-glucose => dTDP-4-dehydro-beta-L-rhamnose. Reaction R06514.
(4) dTDP-4-dehydro-beta-L-rhamnose => dTDP-L-rhamnose. dTDP-L-rhamnose + NADP+ <=> dTDP-4-dehydro-beta-L-rhamnose + NADPH + H+ (R02777, EC 1.1.1.133). Catalysed by dTDP-4-dehydrorhamnose reductase: rfbD (QP939_07510).

GDP-Man biosynthesis, Fru-6P => GDP-Man (module M01000, complete in this genome):
(1) D-Fructose 6-phosphate <=> D-Mannose 6-phosphate. D-Mannose 6-phosphate <=> D-Fructose 6-phosphate (R00772, EC 5.3.1.8). Catalysed by mannose-6-phosphate isomerase: manA (QP939_22510).
(2) D-Mannose 6-phosphate <=> D-Mannose 1-phosphate (R01818, EC 5.4.2.8). Catalysed by phosphomannomutase: QP939_22495.
(3) D-Mannose 1-phosphate => GDP-mannose. Reaction R00885.

Further reactions:
* UDP-N-acetyl-alpha-D-glucosamine => UDP-2-acetamido-2,6-dideoxy-beta-L-arabino-hexos-4-ulose. UDP-N-acetyl-alpha-D-glucosamine <=> UDP-2-acetamido-2,6-dideoxy-beta-L-arabino-hexos-4-ulose + H2O (R09697, EC 4.2.1.115). Catalysed by UDP-N-acetylglucosamine 4,6-dehydratase: pseB (QP939_12330).
* Sedoheptulose 7-phosphate <=> D-glycero-beta-D-manno-Heptose 7-phosphate (R05645, EC 5.3.1.28). Catalysed by D-sedoheptulose 7-phosphate isomerase: QP939_36390.
* dTDP-3-methyl-4-oxo-2,6-dideoxy-D-glucose <=> dTDP-3-methyl-4-oxo-2,6-dideoxy-L-allose (R08934, EC 5.1.3.-). Catalysed by 5-epimerase: rfbC (QP939_22775).
* dTDP-4-oxo-2,6-dideoxy-D-allose <=> dTDP-4-oxo-2,6-dideoxy-L-mannose (R06433, EC 5.1.3.-). Catalysed by 5-epimerase: rfbC.
* dTDP-3-N,N-dimethylamino-2,3,6-trideoxy-4-keto-D-glucose <=> dTDP-3-N,N-dimethylamino-4-oxo-2,3,6-trideoxy-L-allose (R11046, EC 5.1.3.-). Catalysed by 5-epimerase: rfbC.
* Sedoheptulose 7-phosphate <=> D-glycero-alpha-D-manno-Heptose 7-phosphate (R09769, EC 5.3.1.28). Catalysed by D-sedoheptulose 7-phosphate isomerase: QP939_36390.
* alpha-D-Galactose => alpha-D-Galactose 1-phosphate. ATP + alpha-D-Galactose <=> ADP + alpha-D-Galactose 1-phosphate (R01092, EC 2.7.1.6). Catalysed by galactokinase: galK (QP939_50380).
* UDP-N-acetyl-alpha-D-glucosamine <=> UDP-N-acetyl-D-mannosamine (R00420, EC 5.1.3.14). Catalysed by UDP-N-acetylglucosamine 2-epimerase (non-hydrolysing): QP939_16240.
* dTDP-3-amino-2,3,6-trideoxy-C-methyl-D-erythro-hexopyranos-4-ulose <=> dTDP-L-4-oxovancosamine (R06628, EC 5.1.3.-). Catalysed by 5-epimerase: rfbC.
* dTDP-3-amino-2,3,6-trideoxy-4-keto-D-glucose <=> dTDP-3-amino-4-oxo-2,3,6-trideoxy-L-allose (R11138). Catalysed by 5-epimerase: rfbC.
* D-Glucose 1-phosphate => ADP-glucose. ATP + D-Glucose 1-phosphate <=> Diphosphate + ADP-glucose (R00948, EC 2.7.7.27). Catalysed by glucose-1-phosphate adenylyltransferase: glgC (QP939_41425).
* alpha-D-Glucose 6-phosphate <=> D-Fructose 6-phosphate (R13199, EC 5.3.1.9). Catalysed by glucose-6-phosphate isomerase: QP939_48310.

Modules complete in this genome:
* UDP-Gal biosynthesis, Gal => UDP-Gal (M00554)
* dTDP-L-Rha biosynthesis, Glc-1P => dTDP-L-Rha (M00793)
* UDP-GlcNAc biosynthesis, prokaryotes, Fru-6P => UDP-GlcNAc (M00909)
* UDP-MurNAc biosynthesis, Fru-6P => UDP-MurNAc (M00995)
* GDP-Man biosynthesis, Fru-6P => GDP-Man (M01000)
